Valine, leucine and isoleucine biosynthesis in Streptococcus oralis (strain Uo5)
Subsystem of Path2Models BMID000000140994, a genome-scale metabolic model of Streptococcus oralis (strain Uo5). It holds 24 reactions and 20 genes.
The model assigns no subsystems; reactions are grouped by the KEGG pathway of their KEGG reaction, so a group may be only a fragment of its pathway. Arrows are two-way because the pipeline did not curate directions.

reaction | equation | compartment | EC | gene rule | PMID
MNXR15483_i: R03898 | H2O + citraconate(2-) <=> D-erythro-3-methylmalate(2-) | intracellular | 4.2.1.35 | SOR_0873 or SOR_0874 | -
MNXR14719_i: (2R,3S)-3-methylmalate:NAD+ oxidoreductase | NADH(2-) + CO(2) + 2-oxobutanoate <=> D-erythro-3-methylmalate(2-) + NAD(+) | intracellular | 1.1.1.85, 1.1.1.n5 | SOR_0871 | -
MNXR3132_i: 3-Isopropylmalate:NAD+ oxidoreductase | H(+) + NADH(2-) + (2S)-2-isopropyl-3-oxosuccinate(2-) <=> NAD(+) + (2R,3S)-3-isopropylmalate(2-) | intracellular | 1.1.1.85 | SOR_0871 or MetaCyc_GH8G_871_MONOMER | -
MNXR3133_i: 3-Isopropylmalate hydro-lyase | (2R,3S)-3-isopropylmalate(2-) <=> 2-isopropylmaleate(2-) + H2O | intracellular | 4.2.1.33 | SOR_0873 or SOR_0874 or MetaCyc_GH8G_873_MONOMER or MetaCyc_GH8G_874_MONOMER | -
MNXR3134_i: 2-Isopropylmalate hydro-lyase | (2S)-2-isopropylmalate(2-) <=> 2-isopropylmaleate(2-) + H2O | intracellular | 4.2.1.33 | SOR_0873 or SOR_0874 or MetaCyc_GH8G_873_MONOMER or MetaCyc_GH8G_874_MONOMER | -
MNXR5732_i: L-leucine:NAD+ oxidoreductase (deaminating) | H(+) + NADH(2-) + NH4(+) + 4-methyl-2-oxopentanoate <=> L-leucine zwitterion + H2O + NAD(+) | intracellular | 1.4.1.9 | SOR_0827 | -
MNXR31792_i: L-Leucine:2-oxoglutarate aminotransferase | 4-methyl-2-oxopentanoate + L-glutamate <=> L-leucine zwitterion + 2-oxoglutarate | intracellular | 2.6.1.42, 2.6.1.6, 2.6.1.67 | SOR_0827 or MetaCyc_GH8G_827_MONOMER | -
MNXR32586_i: L-Valine:2-oxoglutarate aminotransferase | 3-methyl-2-oxobutanoate + L-glutamate <=> L-valine zwitterion + 2-oxoglutarate | intracellular | 2.6.1.42, 2.6.1.6 | SOR_0827 or SOR_0237 or MetaCyc_GH8G_827_MONOMER | -
MNXR31743_i: L-Isoleucine:2-oxoglutarate aminotransferase | 2-oxoglutarate + L-isoleucine zwitterion <=> (S)-3-methyl-2-oxovalerate + L-glutamate | intracellular | 2.6.1.42, 2.6.1.67 | SOR_0827 or MetaCyc_GH8G_827_MONOMER | -
MNXR1536_i: (R)-2,3-Dihydroxy-3-methylpentanoate hydro-lyase | H2O + (S)-3-methyl-2-oxovalerate <=> (2R,3R)-2,3-dihydroxy-3-methylpentanoate | intracellular | 4.2.1.9 | SOR_0107 or MetaCyc_GH8G_107_MONOMER | -
MNXR15892_i: (R)-2,3-Dihydroxy-3-methylpentanoate:NADP+ oxidoreductase (isomerizing) | H(+) + (R)-3-hydroxy-3-methyl-2-oxopentanoate + NADPH <=> (2R,3R)-2,3-dihydroxy-3-methylpentanoate + NADP(+) | intracellular | 1.1.1.86 | SOR_1678 | -
MNXR15675_i: (R)-2,3-Dihydroxy-3-methylbutanoate:NADP+ oxidoreductase (isomerizing) | H(+) + 3-hydroxy-3-methyl-2-oxobutanoate + NADPH <=> NADP(+) + 2,3-dihydroxy-3-methylbutanoate | intracellular | 1.1.1.86 | SOR_1678 | -
MNXR1535_i: 2,3-Dihydroxy-3-methylbutanoate hydro-lyase | 2,3-dihydroxy-3-methylbutanoate <=> H2O + 3-methyl-2-oxobutanoate | intracellular | 4.2.1.9 | SOR_0107 or MetaCyc_GH8G_107_MONOMER | -
MNXR3135_i: acetyl-CoA:3-methyl-2-oxobutanoate C-acetyltransferase (thioester-hydrolysing, carboxymethyl-forming) | H2O + acetyl-CoA(4-) + 3-methyl-2-oxobutanoate <=> H(+) + CoA + (2S)-2-isopropylmalate(2-) | intracellular | 2.3.3.13, 4.1.3.12 | SOR_0870 or MetaCyc_GH8G_870_MONOMER | -
MNXR5342_i: L-Valine:pyruvate aminotransferase | 3-methyl-2-oxobutanoate + L-alanine zwitterion <=> L-valine zwitterion + pyruvate | intracellular | 2.6.1.66 | SOR_0237 or SOR_0827 | -
MNXR385_i: pyruvate:2-oxobutanoate acetaldehydetransferase (decarboxylating) | H(+) + 2-oxobutanoate + pyruvate <=> (S)-2-hydroxy-2-ethyl-3-oxobutanoate + CO(2) | intracellular | 2.2.1.6, 4.1.3.18 | SOR_1679 or SOR_1680 or MetaCyc_GH8G_1679_MONOMER or MetaCyc_GH8G_1680_MONOMER | -
MNXR15893_i: (S)-2-Aceto-2-hydroxybutanoate:NADP+ oxidoreductase (isomerizing) | (S)-2-hydroxy-2-ethyl-3-oxobutanoate <=> (R)-3-hydroxy-3-methyl-2-oxopentanoate | intracellular | 1.1.1.86, 5.4.99.3 | SOR_1678 | -
MNXR392_i: pyruvate:pyruvate acetaldehydetransferase (decarboxylating) | H(+) + 2 pyruvate <=> CO(2) + 2-acetyllactate | intracellular | 2.2.1.6, 4.1.3.18 | SOR_1679 or SOR_1680 or MetaCyc_GH8G_1679_MONOMER or MetaCyc_GH8G_1680_MONOMER | -
MNXR6714_i: 2-Acetolactate methylmutase | 3-hydroxy-3-methyl-2-oxobutanoate <=> 2-acetyllactate | intracellular | 1.1.1.86, 5.4.99.3 | SOR_1678 | -
MNXR3962_i: R01652 | H(+) + (2S)-2-isopropyl-3-oxosuccinate(2-) <=> CO(2) + 4-methyl-2-oxopentanoate | intracellular | 1.1.1.85 | SOR_0871 | -
MNXR14818_i: L-Valine:NAD+ oxidoreductase(deaminating) | H(+) + NADH(2-) + NH4(+) + 3-methyl-2-oxobutanoate <=> L-valine zwitterion + H2O + NAD(+) | intracellular | 1.4.1.23, 1.4.1.9 | SOR_0237 or SOR_0827 | -
MNXR14982_i: L-Isoleucine:NAD+ oxidoreductase(deaminating) | H2O + L-isoleucine zwitterion + NAD(+) <=> H(+) + NADH(2-) + NH4(+) + (S)-3-methyl-2-oxovalerate | intracellular | 1.4.1.9 | SOR_0827 | -
MNXR5058_i: L-threonine ammonia-lyase (2-oxobutanoate-forming) | NH4(+) + 2-oxobutanoate <=> L-threonine zwitterion | intracellular | 4.3.1.19 | SOR_1677 or MetaCyc_GH8G_1677_MONOMER | -
MNXR7636_i: (R)-2-Methylmalate hydro-lyase | H2O + citraconate(2-) <=> D-citramalate(2-) | intracellular | 4.2.1.35 | SOR_0873 or SOR_0874 | -

Genes: SOR_1677, MetaCyc_GH8G_1677_MONOMER, SOR_0827, SOR_0237, MetaCyc_GH8G_827_MONOMER, SOR_0873, SOR_0874, SOR_0871, SOR_1678, MetaCyc_GH8G_873_MONOMER, MetaCyc_GH8G_874_MONOMER, MetaCyc_GH8G_871_MONOMER, SOR_0870, MetaCyc_GH8G_870_MONOMER, SOR_0107, MetaCyc_GH8G_107_MONOMER, SOR_1679, SOR_1680, MetaCyc_GH8G_1679_MONOMER, MetaCyc_GH8G_1680_MONOMER